AGORA2 Enterococcus faecalis TUSoD Ef11: Selenoamino acid metabolism
Organism: Enterococcus faecalis TUSoD Ef11
5 reactions and 9 genes.

1. Cystathionine Gamma-Lyase (HMR_7137), EC 4.4.1.1
   H2O + selenomethionine <-> 2-Oxobutanoate + Methaneselenol + Ammonium  (cytosol)
   Genes: 553209.3.272.peg
   KEGG R04770

2. Se-Adenosylselenohomocysteine Hydrolase (SEAHCYSHYD), EC 3.3.1.1
   H2O + Se-Adenosylselenohomocysteine -> Adenosine + Selenohomocysteine  (cytosol)
   Genes: WP_002355386.1 or HMPREF0347_RS17480 or HMPREF0347_RS17900 or WP_002389413.1
   MetaNetX MNXR4794

3. Selanocystathionine Beta-Synthase (SELCYSTS), EC 4.2.1.22
   Selenohomocysteine + L-serine -> H2O + Selenocystathionine  (cytosol)
   Genes: HMPREF0347_RS20600
   MetaNetX MNXR4803

4. Selenophosphate Synthase (SELNPS), EC 2.7.9.3
   ATP + H2O + Selenide -> AMP + phosphate + Selenophosphate  (cytosol)
   Genes: HMPREF0347_RS12920
   MetaNetX MNXR84186

5. selenocysteine synthase (SELCYSS), EC 2.9.1.1
   Selenophosphate + L-Seryl-tRNA(Sec) -> H+ + phosphate + L-Selenocysteinyl-tRNA(Sec)  (cytosol)
   Genes: WP_002384145.1 or HMPREF0347_RS12685